No description (dengxiao01/model_contorl): Biosynthesis of steroids
Organism: Mycobacterium tuberculosis variant bovis BCG str. Pasteur 1173P2
3 reactions and 3 genes.
The model file names no subsystems; reactions are grouped by the subsystem or pathway that their identifiers have in BiGG, VMH, KEGG or MetaCyc, so a group may be only a fragment of its pathway.

- dimethylallyl diphosphate ⇌ isopentenyl diphosphate in the generic compartment 1. mnxr100796 (EC 5.3.3.2), encoded by idi;BCG_1784c. Rhea 23284, 23285; KEGG R01123; MetaNetX MNXR100796.
- CTP + H(+) + 2-C-methyl-D-erythritol 4-phosphate ⇌ diphosphate + 4-CDP-2-C-methyl-D-erythritol in the generic compartment 1. mnxr153215 (EC 2.7.7.60), encoded by ispD;BCG_3647c. Rhea 13429, 13430; KEGG R05633; MetaNetX MNXR153215.
- CMP + 2-C-methyl-D-erythritol 2,4-cyclic diphosphate ⇌ 4-CDP-2-C-methyl-D-erythritol 2-phosphate in the generic compartment 1. mnxr188381 (EC 4.6.1.12), encoded by ispF;BCG_3646c. Rhea 23864, 23865; KEGG R05637; MetaNetX MNXR188381.

Genes: idi;BCG_1784c, ispD;BCG_3647c, ispF;BCG_3646c